# Bacterial secretion system - Streptococcus pyogenes MGAS10750 (serotype M4)
KEGG pathway spi03070
Organism: Streptococcus pyogenes MGAS10750 (serotype M4) (Prokaryotes > Bacteria > Bacilli > Streptococcus)
Genes are placed on KEGG's reference pathway by orthology. The organism may not use every step.
Class: Environmental Information Processing > Membrane transport

[Genes]
* secE (MGAS10750_Spy1845): Protein translocase subunit secE [K03073]
* secG (MGAS10750_Spy0426): Protein translocase subunit secG [K03075]
* secY (MGAS10750_Spy0068): Protein translocase subunit secY [K03076]
* yajC (MGAS10750_Spy1771): Protein translocase subunit YajC [K03210]
* MGAS10750_Spy0203: 60 kDa inner membrane protein YIDC [K03217]
* MGAS10750_Spy0290: 60 kDa inner membrane protein YIDC [K03217]
* secA (MGAS10750_Spy1593): Protein translocase subunit secA [K03070; EC 7.4.2.8]
* ftsY (MGAS10750_Spy0494): Cell division protein ftsY [K03110]
* ffh (MGAS10750_Spy1064): signal recognition particle subunit FFH/SRP54 [K03106; EC 3.6.5.4]
* MGAS10750_Spy1683: TraG/TraD family [K03205; EC 7.4.2.8]
